One subsystem of AGORA2 Mycobacterium avium subsp paratuberculosis S397, a genome-scale metabolic model of Mycobacterium avium subsp paratuberculosis S397, version 2.01: 21 reactions and 18 genes.
Reactions are grouped by the subsystem they have in other AGORA2 strains.

1. 1-deoxy-D-xylulose 5-phosphate synthase, EC 4.1.3.37
   Glyceraldehyde 3-phosphate + H+ + Pyruvate => CO2 + 1-deoxy-D-xylulose 5-phosphate  (cytoplasm)
   Genes: 1010838.3.3085.peg

2. 1-deoxy-D-xylulose reductoisomerase, reversible, EC 1.1.1.267
   1-deoxy-D-xylulose 5-phosphate + H+ + NADPH <=> 2-C-methyl-D-erythritol 4-phosphate + NADP+  (cytoplasm)
   Genes: MAPS_RS14600 or WP_003875111.1

3. 2-C-methyl-D-erythritol 4-phosphate cytidylyltransferase, EC 2.7.7.60
   2-C-methyl-D-erythritol 4-phosphate + CTP + H+ => 4-(cytidine 5-diphospho)-2-C-methyl-D-erythritol + Diphosphate  (cytoplasm)
   Genes: WP_003875633.1 or MAPS_RS17185

4. 4-(cytidine 5-diphospho)-2-C-methyl-D-erythritol kinase, EC 2.7.1.148
   4-(cytidine 5-diphospho)-2-C-methyl-D-erythritol + ATP => 2-phospho-4-(cytidine 5-diphospho)-2-C-methyl-D-erythritol + ADP + H+  (cytoplasm)
   Genes: MAPS_RS03260

5. 2-C-methyl-D-erythritol 2,4-cyclodiphosphate synthase, EC 4.6.1.12
   2-phospho-4-(cytidine 5-diphospho)-2-C-methyl-D-erythritol => 2-C-methyl-D-erythritol 2,4-cyclodiphosphate + CMP  (cytoplasm)
   Genes: MAPS_RS17190 or WP_003875634.1

6. 2C-methyl-D-erythritol 2,4 cyclodiphosphate dehydratase, EC 1.17.7.1
   2-C-methyl-D-erythritol 2,4-cyclodiphosphate + NADH => 1-hydroxy-2-methyl-2-(E)-butenyl 4-diphosphate + H2O + NAD+  (cytoplasm)
   Genes: MAPS_RS14610

7. 1-hydroxy-2-methyl-2-(E)-butenyl 4-diphosphate reductase (dmpp), EC 1.17.1.2
   1-hydroxy-2-methyl-2-(E)-butenyl 4-diphosphate + H+ + NADH => Dimethylallyl diphosphate + H2O + NAD+  (cytoplasm)
   Genes: WP_003875386.1 or MAPS_RS15990

8. 4-hydroxy-3-methylbut-2-enyl diphosphate reductase (NADP), reversible, EC 1.17.1.2
   1-hydroxy-2-methyl-2-(E)-butenyl 4-diphosphate + H+ + NADPH <=> Dimethylallyl diphosphate + H2O + NADP+  (cytoplasm)
   Genes: WP_003875386.1 or MAPS_RS15990

9. dimethylallyl-diphosphate:leachianone-G 2-dimethylallyltransferase
   Dimethylallyl diphosphate + Leachianone G <=> Diphosphate + Sophoraflavanone G  (cytoplasm)
   Genes: MAPS_RS15120

10. dimethylallyl-diphosphate:naringenin 8-dimethylallyltransferase
   Dimethylallyl diphosphate + Naringenin <=> Flavaprenin + Diphosphate  (cytoplasm)
   Genes: MAPS_RS07750 or WP_003873655.1

11. 1-hydroxy-2-methyl-2-(E)-butenyl 4-diphosphate reductase (ipdp), EC 1.17.1.2
   1-hydroxy-2-methyl-2-(E)-butenyl 4-diphosphate + H+ + NADH => H2O + Isopentenyl diphosphate + NAD+  (cytoplasm)
   Genes: MAPS_RS15990 or WP_003875386.1

12. geranylgeranyltranstransferase, EC 2.5.1.81
   2-trans,6-trans,10-trans-geranylgeranyl diphosphate(3-) + Isopentenyl diphosphate => all-trans-Pentaprenyl diphosphate + Diphosphate  (cytoplasm)
   Genes: MAPS_RS07610

13. trans-pentaprenyltranstransferase, EC 2.5.1.90
   Isopentenyl diphosphate + all-trans-Pentaprenyl diphosphate => all-trans-Hexaprenyl diphosphate + Diphosphate  (cytoplasm)
   Genes: MAPS_RS07610

14. trans-hexaprenyltranstransferase, EC 2.5.1.30
   all-trans-Hexaprenyl diphosphate + Isopentenyl diphosphate => all-trans-Heptaprenyl diphosphate + Diphosphate  (cytoplasm)
   Genes: MAPS_RS07610

15. all-trans-Heptaprenyltransferase, EC 2.5.1.90
   all-trans-Heptaprenyl diphosphate + Isopentenyl diphosphate => all-trans-Octaprenyl diphosphate + Diphosphate  (cytoplasm)
   Genes: MAPS_RS07610

16. All-trans-Octaprenyltransferase
   Isopentenyl diphosphate + all-trans-Octaprenyl diphosphate => all-trans-Nonaprenyl diphosphate; solanesyl diphosphate + Diphosphate  (cytoplasm)
   Genes: MAPS_RS07610

17. isopentenyl-diphosphateNAD(P)+ oxidoreductase, EC 1.17.1.2
   1-hydroxy-2-methyl-2-(E)-butenyl 4-diphosphate + H+ + NADPH => H2O + Isopentenyl diphosphate + NADP+  (cytoplasm)
   Genes: MAPS_RS15990 or WP_003875386.1

18. geranylgeranyltransferase, EC 2.5.1.32
   2 2-trans,6-trans,10-trans-geranylgeranyl diphosphate(3-) <=> Prephytoene diphosphate + Diphosphate  (cytoplasm)
   Genes: WP_003874968.1 or MAPS_RS13900

19. geranylgeranyltransferase, EC 2.5.1.32
   Prephytoene diphosphate <=> Phytoene + Diphosphate  (cytoplasm)
   Genes: WP_003874968.1 or MAPS_RS13900

20. geranylgeranyltransferase, EC 2.5.1.32
   Prephytoene diphosphate <=> 15-cis-Phytoene + Diphosphate  (cytoplasm)
   Genes: MAPS_RS13900 or WP_003874968.1

21. S-prenyl-L-cysteine:oxygen oxidoreductase
   H2O + O2 + Prenyl-L-cysteine => L-cysteine + Hydrogen peroxide + Prenal  (cytoplasm)
   Genes: WP_003874215.1

Subsystem: Terpenoid backbone biosynthesis